Model Exported from COBRA Toolbox (duartetorreserick/Genome-scale_metabolic_reconstruction): Glycerophospholipid metabolism
Organism: an organism or community that the file does not name
4 reactions and 20 genes.
The model file names no subsystems; reactions are grouped by the subsystem or pathway that their identifiers have in BiGG, VMH, KEGG or MetaCyc, so a group may be only a fragment of its pathway.

reaction | equation | compartment | EC | gene rule | PMID
RXN-7948: Phosphoethanolamine phosphohydrolase | H2O + O-phosphoethanolamine => phosphate + ethanolamine | cytosol | 3.1.3.75 | G_PHVUL.010G140900 [PHVUL.010G140900] or G_PHVUL.010G141200 [PHVUL.010G141200] or G_PHVUL.010G140800 [PHVUL.010G140800] or G_PHVUL.010G141050 [PHVUL.010G141050] or G_PHVUL.005G160800 [PHVUL.005G160800] or G_PHVUL.005G160900 [PHVUL.005G160900] or G_PHVUL.002G304600 [PHVUL.002G304600] | -
_2.1.1.103-RXN: 2.1.1.103-RXN | S-adenosyl-L-methionine + O-phosphoethanolamine => S-adenosyl-L-homocysteine + H+ + N-methylethanolamine phosphate | cytosol | 2.1.1.103 | G_PHVUL.008G231000 [PHVUL.008G231000] or G_PHVUL.004G150500 [PHVUL.004G150500] or G_PHVUL.007G191900 [PHVUL.007G191900] or G_PHVUL.007G108000 [PHVUL.007G108000] or G_PHVUL.007G274300 [PHVUL.007G274300] or G_PHVUL.001G161900 [PHVUL.001G161900] or G_PHVUL.001G236300 [PHVUL.001G236300] or G_PHVUL.002G330400 [PHVUL.002G330400] | -
_2.1.1.71-RXN: 2.1.1.71-RXN | S-adenosyl-L-methionine + a phosphatidyl-N-methylethanolamine => S-adenosyl-L-homocysteine + H+ + a phosphatidyl-N-dimethylethanolamine | cytosol | 2.1.1.71 | G_PHVUL.010G161400 [PHVUL.010G161400] or G_PHVUL.002G083300 [PHVUL.002G083300] | -
_2.7.7.15-RXN: 2.7.7.15-RXN | H+ + phosphocholine + CTP => diphosphate + CDP-choline | cytosol | 2.7.7.15 | G_PHVUL.009G242400 [PHVUL.009G242400] or G_PHVUL.008G290600 [PHVUL.008G290600] or G_PHVUL.006G002900 [PHVUL.006G002900] | -

Genes: G_PHVUL.010G140900, G_PHVUL.010G141200, G_PHVUL.010G140800, G_PHVUL.010G141050, G_PHVUL.005G160800, G_PHVUL.005G160900, G_PHVUL.002G304600, G_PHVUL.008G231000, G_PHVUL.004G150500, G_PHVUL.007G191900, G_PHVUL.007G108000, G_PHVUL.007G274300, G_PHVUL.001G161900, G_PHVUL.001G236300, G_PHVUL.002G330400, G_PHVUL.010G161400, G_PHVUL.002G083300, G_PHVUL.009G242400, G_PHVUL.008G290600, G_PHVUL.006G002900